Tetracycline biosynthesis in Lactobacillus casei (strain BD-II)
Subsystem of Path2Models BMID000000142475, a genome-scale metabolic model of Lactobacillus casei (strain BD-II). It holds 1 reaction and 4 genes.
The model assigns no subsystems; reactions are grouped by the KEGG pathway of their KEGG reaction, so a group may be only a fragment of its pathway. Arrows are two-way because the pipeline did not curate directions.

1. Acetyl-CoA:carbon-dioxide ligase (ADP-forming), EC 6.4.1.2
   H(+) + malonyl-CoA(5-) + ADP + phosphate <-> acetyl-CoA(4-) + ATP + bicarbonate  (intracellular)
   Genes: LCBD_2272 or LCBD_2273 or LCBD_2274 or LCBD_2276